AGORA2 Campylobacter coli H8: Pyruvate metabolism
Organism: Campylobacter coli H8
17 reactions and 19 genes.

1. aldehyde dehydrogenase (aminoacetaldehyde, nad[c]) (AACGLYDH), EC 1.2.1.3
   Aminoacetaldehyde + Water + Nicotinamide adenine dinucleotide <-> Glycine + 2 proton + Nicotinamide adenine dinucleotide - reduced  (cytosol)
   Genes: aldA
   MetaNetX MNXR27865

2. Acetyl-CoA:carbon-dioxide ligase (ADP-forming) (ACCOACL), EC 6.4.1.2
   Acetyl-CoA + Carboxybiotin-carboxyl-carrier protein -> Holocarboxylase (biotin covalent bound to Lys residue of apoC) + Malonyl-CoA  (cytosol)
   Genes: CCO93_RS02220 and CCO93_RS04370
   MetaNetX MNXR48676

3. acetate kinase (ACKr), EC 2.7.2.1
   Acetate + ATP <-> Acetyl phosphate + ADP  (cytosol)
   Genes: CCO93_RS06660 or FOC43_RS04170
   MetaNetX MNXR390

4. phosphotransacetylase (PTAr), EC 2.3.1.8
   Acetyl-CoA + hydrogenphosphate <-> Acetyl phosphate + Coenzyme A  (cytosol)
   Genes: WP_002784232.1 or CCO93_RS06665
   MetaNetX MNXR4502

5. (R)-Acetoin racemase (ACTNR)
   (R)-Acetoin <-> (S)-Acetoin  (cytosol)
   Genes: CCO93_RS05780 or rpe

6. (S)-alpha-hydroxyglutarate dehydrogenase (AHGDH)
   Nicotinamide adenine dinucleotide + (S)-2-Hydroxyglutarate <-> 2-Oxoglutarate + proton + Nicotinamide adenine dinucleotide - reduced  (cytosol)
   Genes: WP_002834671.1

7. alcohol dehydrogenase (glycerol) (ALCD19), EC 1.1.1.1
   D-Glyceraldehyde + proton + Nicotinamide adenine dinucleotide - reduced <-> Glycerol + Nicotinamide adenine dinucleotide  (cytosol)
   Genes: WP_002788731.1 or CCO93_RS03660
   MetaNetX MNXR68334

8. Lactaldehyde Dehydrogenase (LCADi), EC 1.2.1.22
   Water + (S)-lactaldehyde + Nicotinamide adenine dinucleotide -> 2 proton + L-lactate + Nicotinamide adenine dinucleotide - reduced  (cytosol)
   Genes: CCO93_RS07455
   Rhea 14280; KEGG R01446; MetaNetX MNXR101018

9. L-Lactate dehydrogenase, irreversible (L_LACD)
   2 Ferricytochrome c + L-lactate -> 2 Ferrocytochrome C + 2 proton + Pyruvate  (cytosol)
   Genes: CCO93_RS08730

10. 2-aceto-2-hydroxybutanoate synthase (ACHBS), EC 2.2.1.6
   2-Oxobutanoate + proton + Pyruvate -> (S)-2-Aceto-2-hydroxybutanoate + Carbon dioxide  (cytosol)
   Genes: FOC43_RS01170
   MetaNetX MNXR76182

11. 4-hydroxy-2-oxohexanoate pyruvate-lyase (propanal-forming) (HOHPL)
   Propanal + Pyruvate <-> 4-Hydroxy-2-oxohexanoate  (cytosol)
   Genes: CCO93_RS09245

12. D-Lactate Dehydrogenase (LDH_D), EC 1.1.1.28
   D-lactate + Nicotinamide adenine dinucleotide <-> proton + Nicotinamide adenine dinucleotide - reduced + Pyruvate  (cytosol)
   Rhea 16372; KEGG R00704; MetaNetX MNXR101037

13. Pyruvate-flavodoxin oxidoreductase (EC 1.2.7.-) (POR4), EC 1.2.7.1
   Acetyl-CoA + Carbon dioxide + Reduced ferredoxin <-> Coenzyme A + Oxidized ferredoxin + proton + Pyruvate  (cytosol)
   Genes: CCO93_RS06005
   MetaNetX MNXR84837

14. L-Lactate dehydrogenase (ubiquinone) (L_LACD2), EC 1.1.2.3
   L-lactate + Ubiquinone-8 -> Pyruvate + Ubiquinol-8  (cytosol)
   Genes: CCO93_RS08730
   MetaNetX MNXR55668

15. L-Lactate dehydrogenase (menaquinone) (L_LACD3), EC 1.1.2.3
   L-lactate + Menaquinone 8 -> Menaquinol 8 + Pyruvate  (cytosol)
   Genes: CCO93_RS08730
   MetaNetX MNXR69304

16. Malic Enzyme (NADP) (ME2), EC 1.1.1.40
   L-malate + Nicotinamide adenine dinucleotide phosphate -> Carbon dioxide + Nicotinamide adenine dinucleotide phosphate - reduced + Pyruvate  (cytosol)
   Genes: CCO93_RS08925
   Rhea 18256; KEGG R00216; MetaNetX MNXR101443

17. phosphoenolpyruvate carboxylase (PPC), EC 4.1.1.31
   Carbon dioxide + Water + Phosphoenolpyruvate -> proton + Oxaloacetate + hydrogenphosphate  (cytosol)
   Genes: CCO93_RS09315

Genes: aldA, CCO93_RS02220, CCO93_RS04370, FOC43_RS01170, CCO93_RS06660, FOC43_RS04170, CCO93_RS05780, rpe, WP_002834671.1, WP_002788731.1, CCO93_RS03660, CCO93_RS09245, CCO93_RS07455, CCO93_RS08730, CCO93_RS08925, CCO93_RS06005, CCO93_RS09315, WP_002784232.1, CCO93_RS06665